Valine, leucine and isoleucine degradation in Ruminococcus sp. JC304
Subsystem of 1095771.0 (lanl/friendlyNets), a genome-scale metabolic model of Ruminococcus sp. JC304. It holds 6 reactions and 3 genes.
The model file names no subsystems; reactions are grouped by the subsystem or pathway that their identifiers have in BiGG, VMH, KEGG or MetaCyc, so a group may be only a fragment of its pathway.

- 2-methyl-3-hydroxy-butyryl-CoA + NAD <-> 2-Methylacetoacetyl-CoA + NADH + H+ in the cytosol. (2S,3S)-3-hydroxy-2-methylbutanoyl-CoA:NAD+ oxidoreductase (EC 1.1.1.178, 1.1.1.35), encoded by MCR5730420.1.
- L-Isoleucine + 2-Oxoglutarate <-> 3MOP + L-Glutamate in the cytosol. L-Isoleucine:2-oxoglutarate aminotransferase (EC 2.6.1.42), encoded by MCR5728747.1.
- L-Valine + 2-Oxoglutarate <-> L-Glutamate + 3-Methyl-2-oxobutanoate in the cytosol. L-Valine:2-oxoglutarate aminotransferase (EC 2.6.1.42, 2.6.1.6), encoded by MCR5728747.1.
- 2-Oxoglutarate + L-Leucine <-> 4MOP + L-Glutamate in the cytosol. L-Leucine:2-oxoglutarate aminotransferase (EC 2.6.1.42, 2.6.1.6, 2.6.1.67), encoded by MCR5728747.1.
- Methacrylyl-CoA + H2O <-> (S)-3-Hydroxyisobutyryl-CoA in the cytosol. (S)-3-Hydroxyisobutyryl-CoA hydro-lyase (EC 4.2.1.17), encoded by MCR5730016.1.
- 2-methyl-3-hydroxy-butyryl-CoA <-> Tiglyl-CoA + H2O in the cytosol. (2S,3S)-3-Hydroxy-2-methylbutanoyl-CoA hydro-liase (EC 4.2.1.17), encoded by MCR5730016.1.